1282.4634 (emmamglass/PATHGENN): Pantothenate and CoA biosynthesis
Organism: Staphylococcus epidermidis
15 reactions and 15 genes.
The model file names no subsystems; reactions are grouped by the subsystem or pathway that their identifiers have in BiGG, VMH, KEGG or MetaCyc, so a group may be only a fragment of its pathway.
The model names genes by KEGG entries, such as sep:SE1728. These are probably homologs, not this organism's own genes.

1. ATP:pantothenate 4'-phosphotransferase (rxn02128_c), EC 2.7.1.33, 2.7.1.34
   Pantetheine + ATP ⇌ Phosphopantetheine + ADP + H+  (cytosol)
   Genes: sep:SE1728

2. Dephospho-CoA nucleotidohydrolase (rxn02176_c), EC 3.6.1.9
   H2O + Dephospho-CoA ⇌ AMP + 2 H+ + Phosphopantetheine  (cytosol)
   Genes: dao:Desac_2617

3. Pantetheine-Phosphate Adenylyltransferase (rxn32643_c), EC 2.7.7.3
   ATP + Phosphopantetheine → PPi + Dephospho-CoA  (cytosol)
   Genes: ser:SERP0715

4. Dephospho-Coa Kinase (rxn33067_c), EC 2.7.1.24
   Dephospho-CoA + ATP → ADP + CoA + H+  (cytosol)
   Genes: ser:SERP1252

5. ATP:pantothenate 4'-phosphotransferase (rxn12510_c), EC 2.7.1.33
   PAN + ATP ⇌ 4-phosphopantothenate + ADP + H+  (cytosol)
   Genes: sep:SE1728

6. (R)-4'-Phosphopantothenate:L-Cysteine Ligase (rxn09177_c), EC 6.3.2.5
   4-phosphopantothenate + CTP + L-Cysteine → PPi + CMP + 2 H+ + (R)-4'-Phosphopantothenoyl-L-cysteine  (cytosol)
   Genes: sep:SE0887

7. ATP:pantothenate 4'-phosphotransferase (rxn03047_c), EC 2.7.1.33
   N-Pantothenoylcysteine + ATP ⇌ (R)-4'-Phosphopantothenoyl-L-cysteine + ADP + H+  (cytosol)
   Genes: sep:SE1728

8. N-[(R)-4'-Phosphopantothenoyl]-L-cysteine carboxy-lyase (rxn02341_c), EC 4.1.1.36
   (R)-4'-Phosphopantothenoyl-L-cysteine + H+ → CO2 + Phosphopantetheine  (cytosol)
   Genes: sep:SE0887

9. Acetolactate Synthase (rxn33164_c), EC 2.2.1.6
   2 Pyruvate + H+ → ALCTT + CO2  (cytosol)
   Genes: ser:SERP2155 or ser:SERP1667 or sep:SE1655

10. 2,3-Dihydroxy-3-Methylbutanoate:Nadp+ Oxidoreductase (Isomerizing) (rxn33637_c), EC 1.1.1.86
   NADPH + H+ + ALCTT ⇌ 2,3-Dihydroxy-isovalerate + NADP  (cytosol)
   Genes: ser:SERP1668

11. 2,3-Dihydroxy-3-methylbutanoate hydro-lyase (rxn32553_c), EC 4.2.1.9
   2,3-Dihydroxy-isovalerate → H2O + 3-Methyl-2-oxobutanoate  (cytosol)
   Genes: ser:SERP1665

12. 3-CH3-2-OXOBUTANOATE-OH-CH3-XFER-RXN (rxn30578_c), EC 2.1.2.11
   H2O + 3-Methyl-2-oxobutanoate + 5-10-Methylenetetrahydrofolate ⇌ 2-Dehydropantoate + Tetrahydrofolate  (cytosol)
   Genes: ser:SERP2152

13. (R)-Pantoate:NADP+ 2-oxidoreductase (rxn37906_c), EC 1.1.1.169
   Pantoate + NADP ⇌ NADPH + H+ + 2-Dehydropantoate  (cytosol)
   Genes: ser:SERP2153 or ser:SERP2022

14. CoA:apo-[acyl-carrier-protein] pantetheinephosphotransferase (rxn06023_c), EC 2.7.8.-, 2.7.8.7
   apo-ACP + CoA ⇌ Adenosine 3-5-bisphosphate + ACP  (cytosol)
   Genes: scap:AYP1020_1944 or ser:SERP1684

15. Pantothenate amidohydrolase (rxn01792_c), EC 3.5.1.22
   H2O + PAN ⇌ beta-Alanine + Pantoate  (cytosol)